Pathway: Biosynthesis of secondary metabolites - Brumicola nitratireducens (part 3 of 3)
KEGG pathway gni01110
Organism: Brumicola nitratireducens (Prokaryotes > Bacteria > other Gammaproteobacteria > Brumicola)
Projected from a reference pathway through KEGG orthologs, so not all of it need apply to this organism.

Further reactions
Phosphatidylcholine <=> (9Z,12Z,15Z)-Octadecatrienoic acid. Phosphatidylcholine + H2O <=> 1-Acyl-sn-glycero-3-phosphocholine + (9Z,12Z,15Z)-Octadecatrienoic acid (R07859, EC 3.1.1.4). Catalysed by phospholipase A1/A2: pldA (GNIT_1039); TAG lipase / steryl ester hydrolase / phospholipase A2 / LPA acyltransferase: GNIT_1292.
Phosphatidylcholine <=> (9Z,12Z,15Z)-Octadecatrienoic acid. Phosphatidylcholine + H2O <=> 2-Acyl-sn-glycero-3-phosphocholine + (9Z,12Z,15Z)-Octadecatrienoic acid (R07860, EC 3.1.1.32). Catalysed by phospholipase A1/A2: pldA.
ADP <=> ATP. ATP + NDP <=> ADP + Nucleoside triphosphate (R00331, EC 2.7.4.6). Catalysed by nucleoside-diphosphate kinase: GNIT_1020.
L-Glutamate 5-semialdehyde <=> L-Glutamyl 5-phosphate. L-Glutamate 5-semialdehyde + Orthophosphate + NADP+ <=> L-Glutamyl 5-phosphate + NADPH + H+ (R03313, EC 1.2.1.41). Catalysed by glutamate-5-semialdehyde dehydrogenase: proA (GNIT_0751), proA (GNIT_3586).
N-Acetyl-L-glutamate 5-semialdehyde <=> N-Acetyl-L-glutamate 5-phosphate. N-Acetyl-L-glutamate 5-semialdehyde + Orthophosphate + NADP+ <=> N-Acetyl-L-glutamate 5-phosphate + NADPH + H+ (R03443, EC 1.2.1.38). Catalysed by N-acetyl-gamma-glutamyl-phosphate reductase: argC (GNIT_0483).
sn-Glycerol 3-phosphate <=> Glycerone phosphate. sn-Glycerol 3-phosphate + NAD+ <=> Glycerone phosphate + NADH + H+ (R00842, EC 1.1.1.94). Catalysed by glycerol-3-phosphate dehydrogenase (NAD(P)+): gpsA (GNIT_0495).
sn-Glycerol 3-phosphate <=> Glycerone phosphate. sn-Glycerol 3-phosphate + NADP+ <=> Glycerone phosphate + NADPH + H+ (R00844, EC 1.1.1.94). Catalysed by glycerol-3-phosphate dehydrogenase (NAD(P)+): gpsA.
sn-Glycerol 3-phosphate <=> Glycerone phosphate. sn-Glycerol 3-phosphate + FAD <=> Glycerone phosphate + FADH2 (R00848, EC 1.1.5.3). Catalysed by glycerol-3-phosphate dehydrogenase: GNIT_1360.
sn-Glycerol 3-phosphate <=> 1-Acyl-sn-glycerol 3-phosphate. sn-Glycerol 3-phosphate + Acyl-CoA <=> 1-Acyl-sn-glycerol 3-phosphate + CoA (R00851, EC 2.3.1.15). Catalysed by glycerol-3-phosphate O-acyltransferase: plsB (GNIT_3573).
sn-Glycerol 3-phosphate <=> 1-Acyl-sn-glycerol 3-phosphate. Acyl phosphate + sn-Glycerol 3-phosphate <=> 1-Acyl-sn-glycerol 3-phosphate + Orthophosphate (R12241, EC 2.3.1.275). Catalysed by acyl phosphate:glycerol-3-phosphate acyltransferase: plsY (GNIT_2820).
D-Ribulose 5-phosphate <=> D-Xylulose 5-phosphate (R01529, EC 5.1.3.1). Catalysed by ribulose-phosphate 3-epimerase: rpe (GNIT_0460).
2-Polyprenyl-6-methoxy-1,4-benzoquinone <=> 2-Polyprenyl-3-methyl-6-methoxy-1,4-benzoquinone. 2-Polyprenyl-6-methoxy-1,4-benzoquinone + S-Adenosyl-L-methionine <=> 2-Polyprenyl-3-methyl-6-methoxy-1,4-benzoquinone + S-Adenosyl-L-homocysteine (R08774). Catalysed by demethylmenaquinone methyltransferase / 2-methoxy-6-polyprenyl-1,4-benzoquinol methylase: ubiE.
2-Polyprenyl-3-methyl-6-methoxy-1,4-benzoquinone <=> 2-Polyprenyl-3-methyl-5-hydroxy-6-methoxy-1,4-benzoquinone. 2-Polyprenyl-3-methyl-6-methoxy-1,4-benzoquinone + Reduced acceptor + Oxygen <=> 2-Polyprenyl-3-methyl-5-hydroxy-6-methoxy-1,4-benzoquinone + Acceptor + H2O (R08775, EC 1.14.13.-). Catalysed by 3-demethoxyubiquinol 3-hydroxylase: ubiF.
D-Fructose 6-phosphate <=> D-Fructose 1,6-bisphosphate. ATP + D-Fructose 6-phosphate <=> ADP + D-Fructose 1,6-bisphosphate (R00756, EC 2.7.1.11). Catalysed by 6-phosphofructokinase 1: GNIT_1847.
D-Fructose 1,6-bisphosphate <=> Glycerone phosphate + D-Glyceraldehyde 3-phosphate (R01068, EC 4.1.2.13). Catalysed by fructose-bisphosphate aldolase, class I: GNIT_2727.
D-Glyceraldehyde 3-phosphate <=> Glycerone phosphate (R01015, EC 5.3.1.1). Catalysed by triosephosphate isomerase (TIM): GNIT_2068.
D-Glyceraldehyde 3-phosphate <=> 3-Phospho-D-glyceroyl phosphate. D-Glyceraldehyde 3-phosphate + Orthophosphate + NAD+ <=> 3-Phospho-D-glyceroyl phosphate + NADH + H+ (R01061, EC 1.2.1.12). Catalysed by glyceraldehyde 3-phosphate dehydrogenase (phosphorylating): GNIT_2098, GNIT_2105.
D-Glyceraldehyde 3-phosphate + D-Fructose 6-phosphate <=> D-Erythrose 4-phosphate + D-Xylulose 5-phosphate. D-Fructose 6-phosphate + D-Glyceraldehyde 3-phosphate <=> D-Erythrose 4-phosphate + D-Xylulose 5-phosphate (R01067, EC 2.2.1.1). Catalysed by transketolase: GNIT_2730.
D-Glyceraldehyde 3-phosphate + Sedoheptulose 7-phosphate <=> D-Xylulose 5-phosphate + D-Ribose 5-phosphate. Sedoheptulose 7-phosphate + D-Glyceraldehyde 3-phosphate <=> D-Ribose 5-phosphate + D-Xylulose 5-phosphate (R01641, EC 2.2.1.1). Catalysed by transketolase: GNIT_2730.
D-Ribose 5-phosphate <=> 5-Phospho-alpha-D-ribose 1-diphosphate. ATP + D-Ribose 5-phosphate <=> AMP + 5-Phospho-alpha-D-ribose 1-diphosphate (R01049, EC 2.7.6.1). Catalysed by ribose-phosphate pyrophosphokinase: prsA (GNIT_2146).
D-Ribose 5-phosphate <=> D-Ribulose 5-phosphate (R01056, EC 5.3.1.6). Catalysed by ribose 5-phosphate isomerase A: rpiA (GNIT_2663).
D-Glyceraldehyde 3-phosphate + Sedoheptulose 7-phosphate <=> D-Erythrose 4-phosphate + D-Fructose 6-phosphate. Sedoheptulose 7-phosphate + D-Glyceraldehyde 3-phosphate <=> D-Erythrose 4-phosphate + D-Fructose 6-phosphate (R08575, EC 2.2.1.2). Catalysed by transaldolase: GNIT_2750.
D-Fructose 6-phosphate <=> D-Fructose 1,6-bisphosphate. D-Fructose 1,6-bisphosphate + H2O <=> D-Fructose 6-phosphate + Orthophosphate (R00762, EC 3.1.3.11). Catalysed by fructose-1,6-bisphosphatase I: GNIT_0317.
2-Oxoadipate <=> Glutaryl-CoA. 2-Oxoadipate + CoA + NAD+ <=> Glutaryl-CoA + CO2 + NADH + H+ (R01933, EC 1.2.1.-). Catalysed by dihydrolipoyl dehydrogenase: GNIT_2671; 2-oxoglutarate dehydrogenase E2 component (dihydrolipoamide succinyltransferase): GNIT_2028.
Glutaryl-CoA <=> Crotonoyl-CoA. Glutaryl-CoA + Electron-transferring flavoprotein <=> Crotonoyl-CoA + Reduced electron-transferring flavoprotein + CO2 (R02488, EC 1.3.8.6). Catalysed by glutaryl-CoA dehydrogenase: gcdH (GNIT_0123).
Indole <=> L-Tryptophan. L-Serine + Indole <=> L-Tryptophan + H2O (R00674, EC 4.2.1.20). Catalysed by tryptophan synthase alpha chain: trpA; tryptophan synthase beta chain: trpB.
L-Arginine <=> Agmatine. L-Arginine <=> Agmatine + CO2 (R00566, EC 4.1.1.19). Catalysed by arginine decarboxylase: speA (GNIT_3343).
Agmatine <=> N1-[(S)-3-amino-3-carboxypropyl]agmatine. N1-[(S)-3-amino-3-carboxypropyl]agmatine + NADP+ + H2O <=> Agmatine + L-Aspartate 4-semialdehyde + NADPH + H+ (R13291, EC 1.5.1.55). Catalysed by carboxyaminopropylagmatine dehydrogenase: GNIT_2771.
N1-[(S)-3-amino-3-carboxypropyl]agmatine <=> N1-(3-Aminopropyl)agmatine. N1-[(S)-3-amino-3-carboxypropyl]agmatine <=> N1-(3-Aminopropyl)agmatine + CO2 (R13284, EC 4.1.1.127). Catalysed by carboxyaminopropylagmatine decarboxylase: nspC (GNIT_2772).
Prephenate <=> 3-(4-Hydroxyphenyl)pyruvate. Prephenate + NAD+ <=> 3-(4-Hydroxyphenyl)pyruvate + CO2 + NADH + H+ (R01728, EC 1.3.1.12). Catalysed by chorismate mutase / prephenate dehydrogenase: GNIT_1224.
Isocitrate <=> 2-Oxoglutarate. Isocitrate + NAD+ <=> 2-Oxoglutarate + CO2 + NADH + H+ (R00709, EC 1.1.1.41). Catalysed by isocitrate dehydrogenase (NAD+): GNIT_2478.
Isocitrate <=> Oxalosuccinate. Isocitrate + NADP+ <=> Oxalosuccinate + NADPH + H+ (R01899, EC 1.1.1.42). Catalysed by isocitrate dehydrogenase: icd (GNIT_2134).
Oxalosuccinate <=> 2-Oxoglutarate. Oxalosuccinate <=> 2-Oxoglutarate + CO2 (R00268, EC 1.1.1.42). Catalysed by isocitrate dehydrogenase: icd.
(S)-Malate <=> Fumarate. (S)-Malate <=> Fumarate + H2O (R01082, EC 4.2.1.2). Catalysed by fumarate hydratase, class I: fumA (GNIT_1952); fumarate hydratase, class II: fumC (GNIT_2626).
D-Glucose 1-phosphate <=> alpha-D-Glucose 6-phosphate (R00959, EC 5.4.2.2). Catalysed by phosphoglucomutase: pgm (GNIT_1628).
alpha-D-Glucose 6-phosphate <=> beta-D-Glucose 6-phosphate (R02739, EC 5.1.3.15, 5.3.1.9). Catalysed by glucose-6-phosphate 1-epimerase: GNIT_2106; glucose-6-phosphate isomerase: GNIT_2751.
beta-D-Glucose 6-phosphate <=> D-Glucono-1,5-lactone 6-phosphate. beta-D-Glucose 6-phosphate + NADP+ <=> D-Glucono-1,5-lactone 6-phosphate + NADPH + H+ (R02736, EC 1.1.1.363, 1.1.1.49). Catalysed by glucose-6-phosphate 1-dehydrogenase: GNIT_2111.
D-Glucono-1,5-lactone 6-phosphate <=> 6-Phospho-D-gluconate. D-Glucono-1,5-lactone 6-phosphate + H2O <=> 6-Phospho-D-gluconate (R02035, EC 3.1.1.31). Catalysed by 6-phosphogluconolactonase: GNIT_2110.
6-Phospho-D-gluconate <=> D-Ribulose 5-phosphate. 6-Phospho-D-gluconate + NADP+ <=> D-Ribulose 5-phosphate + CO2 + NADPH + H+ (R01528, EC 1.1.1.44). Catalysed by 6-phosphogluconate dehydrogenase: GNIT_2101.
6-Phospho-D-gluconate <=> D-Ribulose 5-phosphate. 6-Phospho-D-gluconate + NAD+ <=> D-Ribulose 5-phosphate + CO2 + NADH + H+ (R10221, EC 1.1.1.343). Catalysed by 6-phosphogluconate dehydrogenase: GNIT_2101.
beta-D-Glucose 6-phosphate <=> D-Glucono-1,5-lactone 6-phosphate. beta-D-Glucose 6-phosphate + NAD+ <=> D-Glucono-1,5-lactone 6-phosphate + NADH + H+ (R10907, EC 1.1.1.363). Catalysed by glucose-6-phosphate 1-dehydrogenase: GNIT_2111.
alpha-D-Glucose 6-phosphate <=> beta-D-Fructose 6-phosphate (R02740, EC 5.3.1.9). Catalysed by glucose-6-phosphate isomerase: GNIT_2751.
alpha-D-Glucose 6-phosphate <=> D-Fructose 6-phosphate (R13199, EC 5.3.1.9). Catalysed by glucose-6-phosphate isomerase: GNIT_2751.
D-Glucose 1-phosphate <=> D-Glucose 6-phosphate (R08639, EC 5.4.2.2). Catalysed by phosphoglucomutase: pgm.
D-Glucose 6-phosphate <=> D-Glucose. ATP + D-Glucose <=> ADP + D-Glucose 6-phosphate (R00299, EC 2.7.1.2). Catalysed by glucokinase: glk (GNIT_2108).
D-Glucose 6-phosphate <=> D-Fructose 6-phosphate (R00771, EC 5.3.1.9). Catalysed by glucose-6-phosphate isomerase: GNIT_2751.
1D-myo-Inositol 3-phosphate <=> myo-Inositol. 1D-myo-Inositol 3-phosphate + H2O <=> myo-Inositol + Orthophosphate (R01187, EC 3.1.3.25). Catalysed by myo-inositol-1(or 4)-monophosphatase: GNIT_1014.
Starch <=> D-Glucose 1-phosphate. Starch + Orthophosphate <=> Amylose + D-Glucose 1-phosphate (R02111, EC 2.4.1.1). Catalysed by glycogen phosphorylase: GNIT_1629; 4-alpha-glucanotransferase: malQ (GNIT_2104); pullulanase: GNIT_2024.
L-Homoserine <=> O-Succinyl-L-homoserine. Succinyl-CoA + L-Homoserine <=> CoA + O-Succinyl-L-homoserine (R01777, EC 2.3.1.46). Catalysed by homoserine O-acetyltransferase/O-succinyltransferase: metX (GNIT_0858), metX (GNIT_2182); homoserine O-succinyltransferase/O-acetyltransferase: metA (GNIT_2338).
Succinate <=> Succinyl-CoA. ATP + Succinate + CoA <=> ADP + Orthophosphate + Succinyl-CoA (R00405, EC 6.2.1.5). Catalysed by succinyl-CoA synthetase alpha subunit: sucD (GNIT_2026); succinyl-CoA synthetase beta subunit: sucC (GNIT_2027).
Succinate <=> Fumarate. Quinone + Succinate <=> Hydroquinone + Fumarate (R02164, EC 1.3.5.1). Catalysed by succinate dehydrogenase flavoprotein subunit: sdhA (GNIT_2031); succinate dehydrogenase iron-sulfur subunit: sdhB (GNIT_2030); succinate dehydrogenase cytochrome b subunit: sdhC (GNIT_2033); succinate dehydrogenase membrane anchor subunit: sdhD (GNIT_2032).
L-Threonine <=> Glycine. L-Threonine <=> Glycine + Acetaldehyde (R00751, EC 4.1.2.48). Catalysed by threonine aldolase: GNIT_1586.
L-Threonine <=> 2-Oxobutanoate. L-Threonine <=> 2-Oxobutanoate + Ammonia (R00996, EC 4.3.1.19). Catalysed by threonine dehydratase: ilvA.
Penicillin <=> 6-Aminopenicillanate. Penicillin + H2O <=> Carboxylate + 6-Aminopenicillanate (R02170, EC 3.5.1.11). Catalysed by penicillin G amidase: GNIT_1673.
Fe-coproporphyrin III <=> Coproporphyrin III. Fe-coproporphyrin III + 2 H+ <=> Coproporphyrin III + Fe2+ (R11329, EC 4.99.1.9). Catalysed by protoporphyrin/coproporphyrin ferrochelatase: hemH.
Aminofructose 6-phosphate <=> Iminoerythrose 4-phosphate. Aminofructose 6-phosphate + D-Ribose 5-phosphate <=> Iminoerythrose 4-phosphate + Sedoheptulose 7-phosphate (R06590, EC 2.2.1.1). Catalysed by transketolase: GNIT_2730.
AMP <=> ADP. ATP + AMP <=> 2 ADP (R00127, EC 2.7.4.3). Catalysed by adenylate kinase: GNIT_1145.
IMP <=> 1-(5'-Phosphoribosyl)-5-formamido-4-imidazolecarboxamide. IMP + H2O <=> 1-(5'-Phosphoribosyl)-5-formamido-4-imidazolecarboxamide (R01127, EC 3.5.4.10). Catalysed by phosphoribosylaminoimidazolecarboxamide formyltransferase / IMP cyclohydrolase: purH (GNIT_3458).
IMP <=> Xanthosine 5'-phosphate. IMP + NAD+ + H2O <=> Xanthosine 5'-phosphate + NADH + H+ (R01130, EC 1.1.1.205). Catalysed by IMP dehydrogenase: guaB (GNIT_1035).
Xanthosine 5'-phosphate <=> Xanthosine. Xanthosine 5'-phosphate + H2O <=> Xanthosine + Orthophosphate (R02719, EC 3.1.3.5). Catalysed by 5'-nucleotidase / UDP-sugar diphosphatase: GNIT_0633.
Xanthosine <=> Xanthine. Xanthosine + Orthophosphate <=> Xanthine + alpha-D-Ribose 1-phosphate (R02297, EC 2.4.2.1). Catalysed by purine/pyrimidine-nucleoside phosphorylase: GNIT_1416.
L-Asparagine <=> L-Aspartate. L-Asparagine + H2O <=> L-Aspartate + Ammonia (R00485, EC 3.5.1.1). Catalysed by L-asparaginase: GNIT_2091.
Sulfate <=> Adenylyl sulfate. ATP + Sulfate <=> Diphosphate + Adenylyl sulfate (R00529, EC 2.7.7.4). Catalysed by sulfate adenylyltransferase subunit 1: cysN (GNIT_1186); sulfate adenylyltransferase subunit 2: cysD (GNIT_1189).
L-Asparagine <=> L-Aspartate. ATP + L-Aspartate + L-Glutamine + H2O <=> AMP + Diphosphate + L-Asparagine + L-Glutamate (R00578, EC 6.3.5.4). Catalysed by asparagine synthase (glutamine-hydrolysing): GNIT_2234, GNIT_2561.
Ethanol <=> Acetaldehyde. Ethanol + NADP+ <=> Acetaldehyde + NADPH + H+ (R00746, EC 1.1.1.2). Catalysed by alcohol dehydrogenase (NADP+): GNIT_3392.
Ethanol <=> Acetaldehyde. Ethanol + NAD+ <=> Acetaldehyde + NADH + H+ (R00754, EC 1.1.1.1). Catalysed by S-(hydroxymethyl)glutathione dehydrogenase / alcohol dehydrogenase: frmA (GNIT_0810); alcohol / (R,R)-butanediol / aldehyde dehydrogenase: GNIT_0419.
5-Phosphoribosylamine <=> 5-Phospho-alpha-D-ribose 1-diphosphate. 5-Phosphoribosylamine + Diphosphate + L-Glutamate <=> L-Glutamine + 5-Phospho-alpha-D-ribose 1-diphosphate + H2O (R01072, EC 2.4.2.14). Catalysed by amidophosphoribosyltransferase: purF (GNIT_1448).
L-Leucine <=> 4-Methyl-2-oxopentanoate. L-Leucine + H2O + NAD+ <=> 4-Methyl-2-oxopentanoate + Ammonia + NADH + H+ (R01088, EC 1.4.1.9). Catalysed by leucine dehydrogenase: GNIT_2308.
L-Leucine <=> 4-Methyl-2-oxopentanoate. L-Leucine + 2-Oxoglutarate <=> 4-Methyl-2-oxopentanoate + L-Glutamate (R01090, EC 2.6.1.42). Catalysed by branched-chain amino acid aminotransferase: ilvE.
Butanoyl-CoA <=> Crotonoyl-CoA. Butanoyl-CoA + NAD+ <=> Crotonoyl-CoA + NADH + H+ (R01171, EC 1.3.1.44). Catalysed by enoyl-[acyl-carrier protein] reductase / trans-2-enoyl-CoA reductase (NAD+): GNIT_0762.
Butanoyl-CoA <=> Crotonoyl-CoA. Butanoyl-CoA + FAD <=> FADH2 + Crotonoyl-CoA (R01175, EC 1.3.8.7). Catalysed by acyl-CoA dehydrogenase: GNIT_0102, GNIT_1556, GNIT_2583.
beta-D-Glucose <=> beta-D-Glucose 6-phosphate. ATP + beta-D-Glucose <=> ADP + beta-D-Glucose 6-phosphate (R01600, EC 2.7.1.2). Catalysed by glucokinase: glk.
Apo-[acyl-carrier protein] <=> Acyl-carrier protein. CoA + Apo-[acyl-carrier protein] <=> Adenosine 3',5'-bisphosphate + Acyl-carrier protein (R01625, EC 2.7.8.7). Catalysed by holo-[acyl-carrier protein] synthase: acpS (GNIT_0722).
alpha-D-Glucose <=> alpha-D-Glucose 6-phosphate. ATP + alpha-D-Glucose <=> ADP + alpha-D-Glucose 6-phosphate (R01786, EC 2.7.1.2). Catalysed by glucokinase: glk.
(S)-3-Hydroxybutanoyl-CoA <=> Acetoacetyl-CoA. (S)-3-Hydroxybutanoyl-CoA + NAD+ <=> Acetoacetyl-CoA + NADH + H+ (R01975, EC 1.1.1.35). Catalysed by 3-hydroxyacyl-CoA dehydrogenase / enoyl-CoA hydratase / 3-hydroxybutyryl-CoA epimerase: fadJ (GNIT_1206); 3-hydroxyacyl-CoA dehydrogenase / enoyl-CoA hydratase / 3-hydroxybutyryl-CoA epimerase / enoyl-CoA isomerase: fadB (GNIT_2932).
N-Acetylornithine <=> N-Acetyl-L-glutamate 5-semialdehyde. N-Acetylornithine + 2-Oxoglutarate <=> N-Acetyl-L-glutamate 5-semialdehyde + L-Glutamate (R02283, EC 2.6.1.11). Catalysed by acetylornithine/N-succinyldiaminopimelate aminotransferase: argD (GNIT_0455).
Prunasin <=> Mandelonitrile. Prunasin + H2O <=> Mandelonitrile + D-Glucose (R02558, EC 3.2.1.21). Catalysed by beta-glucosidase: bglX, GNIT_3284.
Long-chain acyl-CoA <=> Long-chain alcohol. Long-chain acyl-CoA + 2 NADPH + 2 H+ <=> Long-chain alcohol + 2 NADP+ + CoA (R10104, EC 1.2.1.84). Catalysed by alcohol-forming fatty acyl-CoA reductase: hmg1 (GNIT_1294).
Long-chain alcohol <=> Wax ester. Long-chain acyl-CoA + Long-chain alcohol <=> CoA + Wax ester (R13459, EC 2.3.1.75). Catalysed by wax synthase / diacylglycerol O-acyltransferase: GNIT_1288.
(R,R)-Butane-2,3-diol <=> (R)-Acetoin. (R,R)-Butane-2,3-diol + NAD+ <=> (R)-Acetoin + NADH + H+ (R02946, EC 1.1.1.4). Catalysed by alcohol / (R,R)-butanediol / aldehyde dehydrogenase: GNIT_0419.
Prunasin <=> Amygdalin. Prunasin + D-Glucose <=> Amygdalin + H2O (R02985, EC 3.2.1.21). Catalysed by beta-glucosidase: bglX, GNIT_3284.
(S)-3-Hydroxybutanoyl-CoA <=> Crotonoyl-CoA. (S)-3-Hydroxybutanoyl-CoA <=> Crotonoyl-CoA + H2O (R03026, EC 4.2.1.17). Catalysed by 3-hydroxyacyl-CoA dehydrogenase / enoyl-CoA hydratase / 3-hydroxybutyryl-CoA epimerase: fadJ; 3-hydroxyacyl-CoA dehydrogenase / enoyl-CoA hydratase / 3-hydroxybutyryl-CoA epimerase / enoyl-CoA isomerase: fadB.
(S)-2-Methylbutanoyl-CoA <=> 2-Methylbut-2-enoyl-CoA. (S)-2-Methylbutanoyl-CoA + Acceptor <=> 2-Methylbut-2-enoyl-CoA + Reduced acceptor (R03172, EC 1.3.8.7). Catalysed by acyl-CoA dehydrogenase: GNIT_0102, GNIT_1556, GNIT_2583.
Links (S)-2-Methylbutanoyl-CoA and CoA. (S)-2-Methylbutanoyl-CoA + Enzyme N6-(dihydrolipoyl)lysine <=> CoA + [Dihydrolipoyllysine-residue (2-methylpropanoyl)transferase] S-(2-methylbutanoyl)dihydrolipoyllysine (R03174, EC 2.3.1.168). Catalysed by 2-oxoisovalerate dehydrogenase E2 component (dihydrolipoyl transacylase): bkdB (GNIT_1899).
5-Phosphoribosylamine <=> 5'-Phosphoribosylglycinamide. ATP + 5-Phosphoribosylamine + Glycine <=> ADP + Orthophosphate + 5'-Phosphoribosylglycinamide (R04144, EC 6.3.4.13). Catalysed by phosphoribosylamine---glycine ligase: purD (GNIT_3459).
5'-Phosphoribosylglycinamide <=> 5'-Phosphoribosyl-N-formylglycinamide. 10-Formyltetrahydrofolate + 5'-Phosphoribosylglycinamide <=> Tetrahydrofolate + 5'-Phosphoribosyl-N-formylglycinamide (R04325, EC 2.1.2.2). Catalysed by phosphoribosylglycinamide formyltransferase 1: purN (GNIT_1755).
5'-Phosphoribosyl-N-formylglycinamide <=> 2-(Formamido)-N1-(5'-phosphoribosyl)acetamidine. ATP + 5'-Phosphoribosyl-N-formylglycinamide + L-Glutamine + H2O <=> ADP + Orthophosphate + 2-(Formamido)-N1-(5'-phosphoribosyl)acetamidine + L-Glutamate (R04463, EC 6.3.5.3). Catalysed by phosphoribosylformylglycinamidine synthase: GNIT_2428.
2-(Formamido)-N1-(5'-phosphoribosyl)acetamidine <=> Aminoimidazole ribotide. ATP + 2-(Formamido)-N1-(5'-phosphoribosyl)acetamidine <=> ADP + Orthophosphate + Aminoimidazole ribotide (R04208, EC 6.3.3.1). Catalysed by phosphoribosylformylglycinamidine cyclo-ligase: purM (GNIT_1756).
Aminoimidazole ribotide <=> 5-Carboxyamino-1-(5-phospho-D-ribosyl)imidazole. ATP + Aminoimidazole ribotide + HCO3- <=> ADP + Orthophosphate + 5-Carboxyamino-1-(5-phospho-D-ribosyl)imidazole (R07404, EC 6.3.4.18). Catalysed by 5-(carboxyamino)imidazole ribonucleotide synthase: purK (GNIT_0614).
5-Carboxyamino-1-(5-phospho-D-ribosyl)imidazole <=> 1-(5-Phospho-D-ribosyl)-5-amino-4-imidazolecarboxylate (R07405, EC 5.4.99.18). Catalysed by 5-(carboxyamino)imidazole ribonucleotide mutase: purE (GNIT_0613).
1-(5-Phospho-D-ribosyl)-5-amino-4-imidazolecarboxylate <=> 1-(5'-Phosphoribosyl)-5-amino-4-(N-succinocarboxamide)-imidazole. ATP + 1-(5-Phospho-D-ribosyl)-5-amino-4-imidazolecarboxylate + L-Aspartate <=> ADP + Orthophosphate + 1-(5'-Phosphoribosyl)-5-amino-4-(N-succinocarboxamide)-imidazole (R04591, EC 6.3.2.6). Catalysed by phosphoribosylaminoimidazole-succinocarboxamide synthase: purC (GNIT_1769).
1-(5'-Phosphoribosyl)-5-amino-4-(N-succinocarboxamide)-imidazole <=> 1-(5'-Phosphoribosyl)-5-amino-4-imidazolecarboxamide. 1-(5'-Phosphoribosyl)-5-amino-4-(N-succinocarboxamide)-imidazole <=> Fumarate + 1-(5'-Phosphoribosyl)-5-amino-4-imidazolecarboxamide (R04559, EC 4.3.2.2). Catalysed by adenylosuccinate lyase: GNIT_2131.
1-(5'-Phosphoribosyl)-5-amino-4-imidazolecarboxamide <=> 1-(5'-Phosphoribosyl)-5-formamido-4-imidazolecarboxamide. 10-Formyltetrahydrofolate + 1-(5'-Phosphoribosyl)-5-amino-4-imidazolecarboxamide <=> Tetrahydrofolate + 1-(5'-Phosphoribosyl)-5-formamido-4-imidazolecarboxamide (R04560, EC 2.1.2.3). Catalysed by phosphoribosylaminoimidazolecarboxamide formyltransferase / IMP cyclohydrolase: purH.
5'-Phosphoribosylglycinamide <=> 5'-Phosphoribosyl-N-formylglycinamide. Formate + ATP + 5'-Phosphoribosylglycinamide <=> ADP + Orthophosphate + 5'-Phosphoribosyl-N-formylglycinamide (R06974, EC 6.3.1.21). Catalysed by phosphoribosylglycinamide formyltransferase 2: purT (GNIT_1963).
(2S,3S)-3-Hydroxy-2-methylbutanoyl-CoA <=> 2-Methylacetoacetyl-CoA. (2S,3S)-3-Hydroxy-2-methylbutanoyl-CoA + NAD+ <=> 2-Methylacetoacetyl-CoA + NADH + H+ (R04203, EC 1.1.1.35). Catalysed by 3-hydroxyacyl-CoA dehydrogenase / enoyl-CoA hydratase / 3-hydroxybutyryl-CoA epimerase: fadJ; 3-hydroxyacyl-CoA dehydrogenase / enoyl-CoA hydratase / 3-hydroxybutyryl-CoA epimerase / enoyl-CoA isomerase: fadB.
(2S,3S)-3-Hydroxy-2-methylbutanoyl-CoA <=> 2-Methylbut-2-enoyl-CoA. (2S,3S)-3-Hydroxy-2-methylbutanoyl-CoA <=> 2-Methylbut-2-enoyl-CoA + H2O (R04204, EC 4.2.1.17). Catalysed by 3-hydroxyacyl-CoA dehydrogenase / enoyl-CoA hydratase / 3-hydroxybutyryl-CoA epimerase: fadJ; 3-hydroxyacyl-CoA dehydrogenase / enoyl-CoA hydratase / 3-hydroxybutyryl-CoA epimerase / enoyl-CoA isomerase: fadB.
2-Octaprenyl-6-methoxy-1,4-benzoquinone <=> 2-Octaprenyl-3-methyl-6-methoxy-1,4-benzoquinone. 2-Octaprenyl-6-methoxy-1,4-benzoquinone + S-Adenosyl-L-methionine <=> 2-Octaprenyl-3-methyl-6-methoxy-1,4-benzoquinone + S-Adenosyl-L-homocysteine (R04990). Catalysed by demethylmenaquinone methyltransferase / 2-methoxy-6-polyprenyl-1,4-benzoquinol methylase: ubiE.
2-Octaprenyl-3-methyl-5-hydroxy-6-methoxy-1,4-benzoquinone <=> Ubiquinone-8. 2-Octaprenyl-3-methyl-5-hydroxy-6-methoxy-1,4-benzoquinone + S-Adenosyl-L-methionine <=> Ubiquinone-8 + S-Adenosyl-L-homocysteine (R05614, EC 2.1.1.64). Catalysed by 2-polyprenyl-6-hydroxyphenyl methylase / 3-demethylubiquinone-9 3-methyltransferase: ubiG.
UDP-glucose <=> D-Glucose 1-phosphate. UTP + D-Glucose 1-phosphate <=> Diphosphate + UDP-glucose (R00289, EC 2.7.7.9). Catalysed by UTP--glucose-1-phosphate uridylyltransferase: GNIT_2480.
D-Fructose <=> D-Fructose 6-phosphate. ATP + D-Fructose <=> ADP + D-Fructose 6-phosphate (R00760, EC 2.7.1.4). Catalysed by fructokinase: GNIT_1363.
(S)-3-Methyl-2-oxopentanoic acid + Enzyme N6-(lipoyl)lysine <=> [Dihydrolipoyllysine-residue (2-methylpropanoyl)transferase] S-(2-methylbutanoyl)dihydrolipoyllysine + CO2 (R04225, EC 1.2.4.4). Catalysed by 2-oxoisovalerate dehydrogenase E1 component subunit alpha: bkdA1 (GNIT_1901); 2-oxoisovalerate dehydrogenase E1 component subunit beta: bkdA2 (GNIT_1900).
Prephytoene diphosphate <=> all-trans-Phytoene + Diphosphate (R07270, EC 2.5.1.32). Catalysed by 15-cis-phytoene synthase: crtB.
Enzyme N6-(dihydrolipoyl)lysine + NAD+ <=> Enzyme N6-(lipoyl)lysine + NADH + H+ (R07618, EC 1.8.1.4). Catalysed by dihydrolipoyl dehydrogenase: GNIT_2671.

Other genes on the map
glpE (GNIT_0065): thiosulfate sulfurtransferase GlpE [K02439; EC 2.8.1.1]
plsX (GNIT_1728): fatty acid/phospholipid synthesis protein [K03621; EC 2.3.1.274]
aguB (GNIT_3076): glycosyl hydrolase, family 10 [K12251; EC 3.5.1.53]

Modules complete in this genome
Valine/isoleucine biosynthesis, pyruvate => valine / 2-oxobutanoate => isoleucine (M00019)
Cysteine biosynthesis, serine => cysteine (M00021)
Shikimate pathway, phosphoenolpyruvate + erythrose-4P => chorismate (M00022)
Tryptophan biosynthesis, chorismate => tryptophan (M00023)
Riboflavin biosynthesis, plants and bacteria, GTP => riboflavin/FMN/FAD (M00125)
C10-C20 isoprenoid biosynthesis, bacteria (M00364)
Histidine biosynthesis, PRPP => histidine (M00026)
Glyoxylate cycle (M00012)
Threonine biosynthesis, aspartate => homoserine => threonine (M00018)
Heme biosynthesis, plants and bacteria, glutamate => heme (M00121)
C5 isoprenoid biosynthesis, non-mevalonate pathway (M00096)
Lycopene biosynthesis, geranylgeranyl-PP => lycopene (M00097)
Leucine biosynthesis, 2-oxoisovalerate => 2-oxoisocaproate (M00432)
Siroheme biosynthesis, glutamyl-tRNA => siroheme (M00846)
dTDP-L-Rha biosynthesis, Glc-1P => dTDP-L-Rha (M00793)
